698957.3 (emmamglass/bacterialvaginosis_interactions): Terpenoid backbone biosynthesis
Organism: Gardnerella vaginalis 1500E
9 reactions and 6 genes.
The model file names no subsystems; reactions are grouped by the subsystem or pathway that their identifiers have in BiGG, VMH, KEGG or MetaCyc, so a group may be only a fragment of its pathway.
Gene identifiers with a prefix, such as gva:HMPREF0424_0313, appear to be sequence matches in KEGG and can belong to other species.

reaction | equation | compartment | EC | gene rule | PMID
Atp:(R)-5-Diphosphomevalonate Carboxy-Lyase (Adding Atp; Isopentenyl-Diphosphate-Forming) | 5-diphosphomevalonate + ATP → Isopentenyldiphosphate + ADP + Phosphate + CO2 | cytosol | 4.1.1.33 | gva:HMPREF0424_0313 | -
Di-Trans,Poly-Cis-Decaprenyl-Diphosphate:Isopentenyl-Diphosphate | 7 Isopentenyldiphosphate + trans,trans,cis-Geranylgeranyl diphosphate → Bactoprenyl diphosphate + 7 PPi + 7 H+ | cytosol | 2.5.1.31 | gva:HMPREF0424_0451 | -
(2E,6E)-farnesyl diphosphate synthase | Geranyldiphosphate + Isopentenyldiphosphate → Farnesyldiphosphate + PPi + H+ | cytosol | 2.5.1.10 | gva:HMPREF0424_0690 | -
Trans,Trans-Farnesyl-Diphosphate:Isopentenyl-Diphosphate Farnesyltranstransferase | Isopentenyldiphosphate + Farnesyldiphosphate → Geranylgeranyl diphosphate + PPi + H+ | cytosol | 2.5.1.29 | gva:HMPREF0424_0690 | -
(2E,6E)-farnesyl diphosphate synthetase | DMAPP + Isopentenyldiphosphate → PPi + H+ + Geranyldiphosphate | cytosol | 2.5.1.1 | gva:HMPREF0424_0690 | -
Isopentenylpyrophosphate Isomerase | Isopentenyldiphosphate ⇌ DMAPP | cytosol | 5.3.3.2 | gva:HMPREF0424_0314 | -
(E)-4-hydroxy-3-methylbut-2-en-1-yl diphosphate reductase | 1-Hydroxy-2-methyl-2-butenyl 4-diphosphate + NADH + H+ → H2O + NAD + DMAPP | cytosol | 1.17.1.2 | tfr:BR63_04245 | -
(E)-4-hydroxy-3-methylbut-2-en-1-yl diphosphate reductase | NADPH + H+ + 1-Hydroxy-2-methyl-2-butenyl 4-diphosphate → H2O + NADP + Isopentenyldiphosphate | cytosol | 1.17.1.2 | tfr:BR63_04245 | -
Hydroxymethylglutaryl-Coa Reductase | Mevalonic acid + 2 NAD + CoA ⇌ 2 NADH + 2 H+ + HMG-CoA | cytosol | 1.1.1.88 | gva:HMPREF0424_0360 | -